AGORA2 Campylobacter jejuni subsp jejuni LMG 9872: Tetrahydrobiopterin metabolism
Organism: Campylobacter jejuni subsp jejuni LMG 9872
3 reactions and 3 genes.

1. 6, 7-Dihydropteridine Reductase (DHPR), EC 1.5.1.34
   6,7-dihydrobiopterin + H+ + NADH -> NAD+ + 5,6,7,8-tetrahydrobiopterin  (cytosol)
   Genes: CJE89_RS05970 or CJE89_RS05965

2. GTP Cyclohydrolase I (GTPCI), EC 3.5.4.16
   GTP + H2O -> 7,8-dihydroneopterin 3-triphosphate(4-) + Formate + H+  (cytosol)
   Genes: 889236.3.1075_1.peg

3. NADPH:6, 7-Dihydropteridine Oxidoreductase Ec:1.5.1.34 (r0398)
   6,7-dihydrobiopterin + H+ + NADPH -> NADP+ + 5,6,7,8-tetrahydrobiopterin  (cytosol)
   Genes: CJE89_RS05965 or CJE89_RS05970

Genes: CJE89_RS05970, CJE89_RS05965, 889236.3.1075_1.peg